Gut microbiome atlas model msp_0186: Purine metabolism
Organism: [Clostridium] sp. CAG:299 (metagenomic species pangenome msp_0186)
82 reactions.
The model file names no subsystems; reactions are grouped by the subsystem or pathway that their identifiers have in BiGG, VMH, KEGG or MetaCyc, so a group may be only a fragment of its pathway.

- H2O + ATP → ADP + Phosphate + H+ in the cytosol. ATP phosphohydrolase (protein-secreting) (EC 3.6.1.3, 3.6.1.5, 3.6.1.8, 3.6.1.15, 3.6.3.1, 3.6.3.2, 3.6.3.3, 3.6.3.4, 3.6.3.5, 3.6.3.6, 3.6.3.7, 3.6.3.8, 3.6.3.9, 3.6.3.10, 3.6.3.11, 3.6.3.12, 3.6.3.14, 3.6.3.15, 3.6.3.16, 3.6.3.17, 3.6.3.18, 3.6.3.19, 3.6.3.20, 3.6.3.21, 3.6.3.22, 3.6.3.23, 3.6.3.24, 3.6.3.25, 3.6.3.26, 3.6.3.27, 3.6.3.28, 3.6.3.29, 3.6.3.30, 3.6.3.31, 3.6.3.32, 3.6.3.33, 3.6.3.34, 3.6.3.35, 3.6.3.36, 3.6.3.37, 3.6.3.38, 3.6.3.39, 3.6.3.40, 3.6.3.41, 3.6.3.42, 3.6.3.43, 3.6.3.44, 3.6.3.46, 3.6.3.47, 3.6.3.48, 3.6.3.49, 3.6.3.50, 3.6.3.51, 3.6.3.52, 3.6.3.53, 3.6.4.1, 3.6.4.2, 3.6.4.3, 3.6.4.4, 3.6.4.5, 3.6.4.6, 3.6.4.7, 3.6.4.8, 3.6.4.9, 3.6.4.10, 3.6.4.11, 3.6.1.-), no gene assigned.
- H2O + ATP → PPi + AMP in the cytosol. ATP pyrophosphohydrolase (EC 3.6.1.8), no gene assigned.
- ATP → PPi + cAMP in the cytosol. ATP pyrophosphate-lyase (cyclizing) (EC 4.6.1.1), no gene assigned.
- H2O + cAMP → AMP in the cytosol. Adenosine 3',5'-phosphate 5'-nucleotidohydrolase (EC 3.1.4.17), no gene assigned.
- ATP + AMP ⇌ 2 ADP in the cytosol. ATP:AMP phosphotransferase (EC 2.7.4.3), no gene assigned.
- H2O + 2 H+ + Urea → CO2 + 2 NH3 in the cytosol. Urea amidohydrolase (EC 3.5.1.5), no gene assigned.
- ATP + CO2 + NH3 ⇌ ADP + H+ + Carbamoylphosphate in the cytosol. ATP:carbamate phosphotransferase (EC 2.7.2.2), no gene assigned.
- H2O + AMP ⇌ ribose-5-phosphate + Adenine in the cytosol. AMP phosphoribohydrolase (EC 3.2.2.4), no gene assigned.
- PRPP + Adenine → PPi + AMP in the cytosol. AMP:pyrophosphate phosphoribosyltransferase (EC 2.4.2.7, 2.4.2.8), no gene assigned.
- H2O + H+ + Adenine → NH3 + HYXN in the cytosol. Adenine aminohydrolase (EC 3.5.4.2), no gene assigned.
- PRPP + HYXN → PPi + IMP in the cytosol. IMP:pyrophosphate phosphoribosyltransferase (EC 2.4.2.8), no gene assigned.
- H2O + IMP → Phosphate + H+ + Inosine in the cytosol. Inosine 5'-monophosphate phosphohydrolase (EC 3.1.3.5, 3.1.3.5), no gene assigned.
- H2O + Inosine ⇌ D-Ribose + HYXN in the cytosol. Inosine ribohydrolase (EC 3.2.2.1, 3.2.2.2, 3.2.2.8), no gene assigned.
- H2O + Adenosine ⇌ D-Ribose + Adenine in the cytosol. Adenosine ribohydrolase (EC 3.2.2.1, 3.2.2.7, 3.2.2.8), no gene assigned.
- H2O + Guanosine ⇌ D-Ribose + Guanine in the cytosol. Guanosine ribohydrolase (EC 3.2.2.1, 3.2.2.8), no gene assigned.
- H2O + Xanthosine ⇌ D-Ribose + XAN in the cytosol. Xanthosine ribohydrolase (EC 3.2.2.1, 3.2.2.8), no gene assigned.
- H2O + NAD + HYXN ⇌ NADH + H+ + XAN in the cytosol. Xanthine:NAD+ oxidoreductase (EC 1.17.1.4, 1.1.1.204), no gene assigned.
- H2O + NAD + XAN → NADH + H+ + Urate in the cytosol. xanthine:NAD+ oxidoreductase (EC 1.17.1.4, 1.1.1.204), no gene assigned.
- PRPP + XAN → PPi + XMP in the cytosol. XMP:pyrophosphate phosphoribosyltransferase (EC 2.4.2.22, 2.4.2.8), no gene assigned.
- H2O + NAD + IMP ⇌ NADH + H+ + XMP in the cytosol. IMP:NAD+ oxidoreductase (EC 1.1.1.205), no gene assigned.
- ATP + NH3 + XMP ⇌ PPi + AMP + H+ + GMP in the cytosol. Xanthosine-5'-phosphate:ammonia ligase (AMP-forming) (EC 6.3.4.1, 6.3.5.2), no gene assigned.
- ATP + GMP ⇌ ADP + GDP in the cytosol. ATP:(d)GMP phosphotransferase (EC 2.7.4.8), no gene assigned.
- H2O + GMP → Phosphate + H+ + Guanosine in the cytosol. Guanosine 5'-monophosphate phosphohydrolase (EC 3.1.3.5, 3.1.3.5), no gene assigned.
- Phosphate + H+ + Guanosine ⇌ Guanine + Ribose 1-phosphate in the cytosol. guanosine:orthophosphate ribosyltransferase (EC 2.4.2.1, 2.4.2.15), no gene assigned.
- PRPP + Guanine → PPi + GMP in the cytosol. GMP:pyrophosphate phosphoribosyltransferase (EC 2.4.2.7, 2.4.2.8, 2.4.2.22), no gene assigned.
- H2O + H+ + Guanine → NH3 + XAN in the cytosol. Guanine aminohydrolase (EC 3.5.4.3), no gene assigned.
- Phosphate + H+ + Xanthosine ⇌ XAN + Ribose 1-phosphate in the cytosol. Xanthosine:orthophosphate ribosyltransferase (EC 2.4.2.1), no gene assigned.
- Phosphate + H+ + Adenosine ⇌ Adenine + Ribose 1-phosphate in the cytosol. Adenosine:orthophosphate ribosyltransferase (EC 2.4.2.1), no gene assigned.
- Phosphate + H+ + Deoxyadenosine ⇌ Adenine + deoxyribose-1-phosphate in the cytosol. Deoxyadenosine:orthophosphate ribosyltransferase (EC 2.4.2.1, 2.4.2.4), no gene assigned.
- Phosphate + H+ + Deoxyguanosine ⇌ Guanine + deoxyribose-1-phosphate in the cytosol. Deoxyguanosine:orthophosphate ribosyltransferase (EC 2.4.2.1, 2.4.2.4), no gene assigned.
- Phosphate + H+ + Deoxyinosine ⇌ HYXN + deoxyribose-1-phosphate in the cytosol. Deoxyinosine:orthophosphate ribosyltransferase (EC 2.4.2.1, 2.4.2.4), no gene assigned.
- Phosphate + H+ + Inosine ⇌ HYXN + Ribose 1-phosphate in the cytosol. inosine:orthophosphate ribosyltransferase (EC 2.4.2.1, 2.4.2.15), no gene assigned.
- H2O + ATP + L-Glutamine + XMP → PPi + AMP + L-Glutamate + H+ + GMP in the cytosol. Xanthosine-5'-phosphate:L-glutamine amido-ligase (AMP-forming) (EC 6.3.5.2), no gene assigned.
- H2O + XMP → Phosphate + H+ + Xanthosine in the cytosol. Xanthosine 5'-phosphate phosphohydrolase (EC 3.1.3.5, 3.1.3.5), no gene assigned.
- H2O + IMP ⇌ FAICAR in the cytosol. IMP 1,2-hydrolase (decyclizing) (EC 3.5.4.10), no gene assigned.
- GTP + L-Aspartate + IMP ⇌ Phosphate + GDP + 2 H+ + Adenylosuccinate in the cytosol. IMP:L-aspartate ligase (GDP-forming) (EC 6.3.4.4), no gene assigned.
- Adenylosuccinate ⇌ AMP + Fumarate in the cytosol. N6-(1,2-Dicarboxyethyl)AMP AMP-lyase (EC 4.3.2.2), no gene assigned.
- SAICAR ⇌ Fumarate + AICAR in the cytosol. 1-(5'-Phosphoribosyl)-5-amino-4-(N-succinocarboxamide)-imidazole (EC 4.3.2.2), no gene assigned.
- 10-Formyltetrahydrofolate + AICAR → Tetrahydrofolate + FAICAR in the cytosol. 10-Formyltetrahydrofolate:5'-phosphoribosyl-5-amino-4- (EC 2.1.2.3), no gene assigned.
- H2O + AMP → Phosphate + H+ + Adenosine in the cytosol. Adenosine 5'-monophosphate phosphohydrolase (EC 3.1.3.5, 3.1.3.5), no gene assigned.
- H2O + H+ + Adenosine → NH3 + Inosine in the cytosol. Adenosine aminohydrolase (EC 3.5.4.4), no gene assigned.
- H2O + ApppA → ADP + AMP in the cytosol. P1,P3-Bis(5'-adenosyl) triphosphate adenylohydrolase (EC 3.6.1.29), no gene assigned.
- ATP + GDP ⇌ ADP + GTP in the cytosol. ATP:nucleoside-diphosphate phosphatransferase (EC 2.7.4.6), no gene assigned.
- ATP + NDP ⇌ ADP + NTP in the cytosol. ATP:nucleoside-diphosphate phosphatransferase (EC 2.7.4.6), no gene assigned.
- H2O + GTP → PPi + GMP in the cytosol. Guanosine 5'-triphosphate pyrophosphohydrolase (EC 3.6.1.8, 3.6.1.19), no gene assigned.
- ATP + GTP → AMP + Guanosine 5'-triphosphate,3'-diphosphate in the cytosol. ATP:GTP 3'-pyrophosphotransferase (EC 2.7.6.5), no gene assigned.
- H2O + Guanosine 5'-triphosphate,3'-diphosphate → Phosphate + H+ + Guanosine 3',5'-bis(diphosphate) in the cytosol. Guanosine 3'-diphosphate 5'-triphosphate 5'-phosphohydrolase (EC 3.6.1.11, 3.6.1.40), no gene assigned.
- H2O + Guanosine 3',5'-bis(diphosphate) → PPi + GDP in the cytosol. Guanosine-3',5'-bis(diphosphate) 3'-pyrophosphohydrolase (EC 3.1.7.2), no gene assigned.
- GDP + Phosphoenolpyruvate → Pyruvate + GTP in the cytosol. GTP:pyruvate O2-phosphotransferase (EC 2.7.1.40), no gene assigned.
- GTP → PPi + cGMP in the cytosol. GTP pyrophosphate-lyase (cyclizing) (EC 4.6.1.1, 4.6.1.2), no gene assigned.
- H2O + 3-phosphoadenylylsulfate → Adenosine 3-5-bisphosphate + Sulfate + H+ in the cytosol. 3'-Phosphoadenylylsulfate nucleotidohydrolase (EC 3.6.1.9, 3.6.2.2), no gene assigned.
- ATP + IDP ⇌ ADP + ITP in the cytosol. ATP:nucleoside-diphosphate phosphatransferase (EC 2.7.4.6), no gene assigned.
- H2O + ITP → PPi + IMP in the cytosol. Inosine 5'-triphosphate pyrophosphohydrolase (EC 3.6.1.8, 3.6.1.19), no gene assigned.
- H2O + ADPribose → AMP + ribose-5-phosphate in the cytosol. ADPribose ribophosphohydrolase (EC 3.6.1.13), no gene assigned.
- H2O + L-Glutamine + PRPP → PPi + L-Glutamate + 5-Phosphoribosylamine in the cytosol. 5-Phosphoribosylamine:pyrophosphate phosphoribosyltransferase (EC 2.4.2.14), no gene assigned.
- ATP + Glycine + 5-Phosphoribosylamine → ADP + Phosphate + H+ + GAR in the cytosol. 5-Phospho-D-ribosylamine:glycine ligase (ADP-forming) (EC 6.3.4.13), no gene assigned.
- 10-Formyltetrahydrofolate + GAR → H+ + Tetrahydrofolate + N-Formyl-GAR in the cytosol. 10-Formyltetrahydrofolate:5'-phosphoribosylglycinamide (EC 2.1.2.2), no gene assigned.
- H2O + ATP + L-Glutamine + N-Formyl-GAR → ADP + Phosphate + L-Glutamate + H+ + 5'-Phosphoribosylformylglycinamidine in the cytosol. 5'-Phosphoribosylformylglycinamide:L-glutamine amido-ligase (EC 6.3.5.3), no gene assigned.
- ATP + 5'-Phosphoribosylformylglycinamidine ⇌ ADP + Phosphate + H+ + AIR in the cytosol. 2-(Formamido)-N1-(5-phosphoribosyl)acetamidine cyclo-ligase (EC 6.3.3.1), no gene assigned.
- H2O + GppppG → GTP + GMP in the cytosol. P1,P4-Bis(5'-nucleosyl)-tetraphosphate nucleotidohydrolase (EC 3.6.1.17), no gene assigned.
- ATP + APS → Sulfate + H+ + AppppA in the cytosol. APS:ATP adenylyltransferase (EC 2.7.7.53), no gene assigned.
- Phosphate + H+ + AppppA → ATP + ADP in the cytosol. ADP:ATP adenylyltransferase (EC 2.7.7.53), no gene assigned.
- H2O + AppppA → ATP + AMP in the cytosol. P1,P4-Bis(5'-adenosyl) tetraphosphate nucleotidohydrolase (EC 3.6.1.17), no gene assigned.
- H2O + H+ + Deoxyadenosine → NH3 + Deoxyinosine in the cytosol. Deoxyadenosine aminohydrolase (EC 3.5.4.4), no gene assigned.
- H2O + XppppX → XMP + XTP in the cytosol. P1,P4-Bis(5'-nucleosyl)-tetraphosphate nucleotidohydrolase (EC 3.6.1.17), no gene assigned.
- H2O + XTP → PPi + XMP in the cytosol. XTP pyrophosphohydrolase (EC 3.6.1.19), no gene assigned.
- ATP + dIDP ⇌ ADP + dITP in the cytosol. ATP:nucleoside-diphosphate phosphatransferase (EC 2.7.4.6), no gene assigned.
- H2O + dITP → PPi + dIMP in the cytosol. 2'-Deoxyinosine-5'-triphosphate pyrophosphohydrolase (EC 3.6.1.19), no gene assigned.
- PRPP + 5-Amino-4-imidazolecarboxyamide → PPi + AICAR in the cytosol. 1-(5'-Phosphoribosyl)-5-amino-4-imidazolecarboxamide:pyrophosphate (EC 2.4.2.7), no gene assigned.
- ATP + L-Aspartate + 5'-Phosphoribosyl-4-carboxy-5-aminoimidazole → ADP + Phosphate + 2 H+ + SAICAR in the cytosol. 1-(5-Phosphoribosyl)-5-amino-4-carboxyimidazole:L-aspartate ligase (EC 6.3.2.6), no gene assigned.
- H2O + 5-Hydroxyisourate → H+ + 5-Hydroxy-2-oxo-4-ureido-2,5-dihydro-1H-imidazole-5-carboxylate in the cytosol. 5-Hydroxyisourate amidohydrolase (EC 3.5.2.17), no gene assigned.
- 5'-Phosphoribosyl-4-carboxy-5-aminoimidazole → H+ + 5-phosphoribosyl-5-carboxyaminoimidazole in the cytosol. 5-carboxyamino-1-(5-phospho-D-ribosyl)imidazole carboxymutase (EC 5.4.99.18), no gene assigned.
- GTP + trdrd → H2O + dGTP + trdox in the cytosol. Ribonucleotide reductase: GTP (EC 1.17.4.2), no gene assigned.
- H2O + dGTP → PPi + dGMP in the cytosol. 2'-Deoxyguanosine 5'-triphosphate pyrophosphohydrolase (EC 3.6.1.19), no gene assigned.
- H2O + dGMP → Phosphate + H+ + Deoxyguanosine in the cytosol. 2'-Deoxyguanosine 5'-monophosphate phosphohydrolase (EC 3.1.3.5, 3.1.3.5), no gene assigned.
- H+ + Deoxyguanosine + Triphosphate → H2O + dGTP in the cytosol. dGTP triphosphohydrolase (EC 3.1.5.1), no gene assigned.
- ATP + dGDP ⇌ ADP + dGTP in the cytosol. ATP:nucleoside-diphosphate phosphatransferase (EC 2.7.4.6), no gene assigned.
- ATP + Deoxyguanosine → ADP + dGMP in the cytosol. ATP:deoxyguanosine 5'-phosphotransferase (EC 2.7.1.113), no gene assigned.
- ATP + dGMP ⇌ ADP + dGDP in the cytosol. ATP:(d)GMP phosphotransferase (EC 2.7.4.12, 2.7.4.8), no gene assigned.
- Phosphoenolpyruvate + dGDP → Pyruvate + dGTP in the cytosol. dATP:pyruvate O2-phosphotransferase (EC 2.7.1.40), no gene assigned.
- NADH + H+ + Oxalurate → NAD + Ureidoglycolate in the cytosol. (S)-Ureidoglycolate:NAD+ oxidoreductase (EC 1.1.1.154), no gene assigned.
- NADP + Ureidoglycolate ⇌ NADPH + H+ + Oxalurate in the cytosol. (S)-Ureidoglycolate:NADP+ oxidoreductase (EC 1.1.1.154), no gene assigned.